v4.1.2 (Halion1/dFBA-Y.lipo): Meiosis - yeast
Organism: Yarrowia lipolytica
5 reactions and 4 genes.

reaction | equation | compartment | EC | gene rule | PMID
y000147: adenylate cyclase | ATP -> 3',5'-cyclic AMP + diphosphate | cytoplasm | 4.6.1.1 | YALI0B18759g | -
y001134: D-fructose transport | D-fructose [extracellular] + H+ [extracellular] -> D-fructose [cytoplasm] + H+ [cytoplasm] | several | - | YALI0F19184g | -
y001135: D-galactose transport | D-galactose [extracellular] + H+ [extracellular] -> D-galactose [cytoplasm] + H+ [cytoplasm] | several | - | YALI0F19184g | -
y001139: D-mannose transport | D-mannose [extracellular] + H+ [extracellular] -> D-mannose [cytoplasm] + H+ [cytoplasm] | several | - | YALI0F19184g | -
y001166: glucose transport | D-glucose [extracellular] -> D-glucose [cytoplasm] | several | - | YALI0A14212g or YALI0B00396g or YALI0F19184g | 10618490